Recon3D_copy (cdanielmachado/fluxbound): Cholesterol metabolism (part 1 of 2)
Organism: Homo sapiens
229 reactions and 29 genes.
The model file names no subsystems; reactions are grouped by the subsystem or pathway that their identifiers have in BiGG, VMH, KEGG or MetaCyc, so a group may be only a fragment of its pathway.

- 4 4 dimethylzymosterol + 3 H+ + 3 NADPH + 3 O2 => 4 Methylzymosterol intermediate 1 + 4 H2O + 3 NADP+ in the endoplasmic reticulum. C-4 sterol methyl oxidase (4,4-dimethylzymosterol), encoded by MSMO1.
- 4 Methylzymosterol intermediate 1 + NAD+ => 4 Methylzymosterol intermediate 2 + CO2 + H+ + NADH in the endoplasmic reticulum. C-3 sterol dehydrogenase (4-methylzymosterol) (EC 5.3.3.1), encoded by NSDHL.
- 4 Methylzymosterol intermediate 2 + NADP+ + O2 => CO2 + H+ + NADPH + Zymosterol intermediate 2 in the endoplasmic reticulum. C-4 methyl sterol oxidase, encoded by NSDHL.
- H+ + NADPH + Zymosterol intermediate 2 => NADP+ + Zymosterol in the endoplasmic reticulum. C-3 sterol keto reductase (zymosterol), encoded by HSD17B4.
- FADH2 + Zymosterol => FAD + 5alpha-cholest-8-en-3beta-ol in the endoplasmic reticulum. 24-dehydrocholesterol reductase [Precursor], encoded by DHCR24.
- 5alpha-cholest-8-en-3beta-ol => 5alpha-Cholest-7-en-3beta-ol in the endoplasmic reticulum. 3-beta-hydroxysteroid-delta(8),delta(7)-isomerase (EC 5.3.3.5), encoded by EBP.
- H+ + 5alpha-Cholest-7-en-3beta-ol + NADPH + O2 => Cholesta-5,7-dien-3beta-ol + 2 H2O + NADP+ in the endoplasmic reticulum. Lathosterol oxidase (EC 1.14.21.6), encoded by SC5D or CYP7A1.
- Cholesta-5,7-dien-3beta-ol + H+ + NADPH => Chsterol c + NADP+ in the endoplasmic reticulum. 7-dehydrocholesterol reductase (EC 1.3.1.21), encoded by DHCR7.
- Chsterol c + Dodecanoyl-CoA (n-C12:0CoA) => Cholest-5-En-3Beta-Yl Dodecanoate + CoA in the endoplasmic reticulum. Acyl Coenzyme A:Cholesterol O-Acyltransferase, encoded by SOAT1 or SOAT2.
- Cholest-5-En-3Beta-Yl Dodecanoate + H2O => Chsterol c + Dodecanoate (n-C12:0) + H+ in the endoplasmic reticulum. Steryl-Ester Acylhydrolase, encoded by LIPA or CEL.
- Tridecanoyl Coenzyme A + Chsterol c => Cholesterol-Ester-Tridec + CoA in the endoplasmic reticulum. Acyl Coenzyme A:Cholesterol O-Acyltransferase, encoded by SOAT1 or SOAT2.
- Cholesterol-Ester-Tridec + H2O => Tridecanoic Acid + Chsterol c + H+ in the endoplasmic reticulum. Steryl-Ester Acylhydrolase, encoded by LIPA or CEL.
- 5Z-Tetradecenoyl Coenzyme A + Chsterol c => Cholesterol-Ester-5-Tetra + CoA in the endoplasmic reticulum. Acyl Coenzyme A:Cholesterol O-Acyltransferase, encoded by SOAT1 or SOAT2.
- Cholesterol-Ester-5-Tetra + H2O => 5Z-Tetradecenoic Acid + Chsterol c + H+ in the endoplasmic reticulum. Steryl-Ester Acylhydrolase, encoded by LIPA or CEL.
- 10Z-Heptadecenoyl Coenzyme A + Chsterol c => Cholest-5-En-3B-Yl (9Z-Heptadecenoate) + CoA in the endoplasmic reticulum. Acyl Coenzyme A:Cholesterol O-Acyltransferase, encoded by SOAT1 or SOAT2.
- Cholest-5-En-3B-Yl (9Z-Heptadecenoate) + H2O => 10Z-Heptadecenoic Acid + Chsterol c + H+ in the endoplasmic reticulum. Steryl-Ester Acylhydrolase, encoded by LIPA or CEL.
- 9Z-Heptadecenoyl Coenzyme A + Chsterol c => Cholesterol-Ester-9-Heptade + CoA in the endoplasmic reticulum. Acyl Coenzyme A:Cholesterol O-Acyltransferase, encoded by SOAT1 or SOAT2.
- Cholesterol-Ester-9-Heptade + H2O => 9Z-Heptadecenoic Acid + Chsterol c + H+ in the endoplasmic reticulum. Steryl-Ester Acylhydrolase, encoded by LIPA or CEL.
- 13Z-Octadecenoyl Coenzyme A + Chsterol c => Cholesterol-Ester-13-Octade + CoA in the endoplasmic reticulum. Acyl Coenzyme A:Cholesterol O-Acyltransferase, encoded by SOAT1 or SOAT2.
- Cholesterol-Ester-13-Octade + H2O => 13Z-Octadecenoic Acid + Chsterol c + H+ in the endoplasmic reticulum. Steryl-Ester Acylhydrolase, encoded by LIPA or CEL.
- Chsterol c + Vaccenyl coenzyme A => Cholesterol-Ester-Cis-Vac + CoA in the endoplasmic reticulum. Acyl Coenzyme A:Cholesterol O-Acyltransferase, encoded by SOAT1 or SOAT2.
- Cholesterol-Ester-Cis-Vac + H2O => Chsterol c + H+ + Vaccenic acid in the endoplasmic reticulum. Steryl-Ester Acylhydrolase, encoded by LIPA or CEL.
- Chsterol c + Linoelaidyl coenzyme A => Cholesterol-Ester-6,9-Octa + CoA in the endoplasmic reticulum. Acyl Coenzyme A:Cholesterol O-Acyltransferase, encoded by SOAT1 or SOAT2.
- Cholesterol-Ester-6,9-Octa + H2O => Chsterol c + H+ + Linoelaidic acid (all trans C18:2) in the endoplasmic reticulum. Steryl-Ester Acylhydrolase, encoded by LIPA or CEL.
- 13Z-Eicosenoyl Coenzyme A + Chsterol c => Cholesterol-Ester-13-Eicose + CoA in the endoplasmic reticulum. Acyl Coenzyme A:Cholesterol O-Acyltransferase, encoded by SOAT1 or SOAT2.
- Cholesterol-Ester-13-Eicose + H2O => 13Z-Eicosenoic Acid + Chsterol c + H+ in the endoplasmic reticulum. Steryl-Ester Acylhydrolase, encoded by LIPA or CEL.
- 8Z,11Z-Eicosadienoyl Coenzyme A + Chsterol c => Cholesterol-Ester-8,11-Eico + CoA in the endoplasmic reticulum. Acyl Coenzyme A:Cholesterol O-Acyltransferase, encoded by SOAT1 or SOAT2.
- Cholesterol-Ester-8,11-Eico + H2O => 8Z,11Z-Eicosadienoic Acid + Chsterol c + H+ in the endoplasmic reticulum. Steryl-Ester Acylhydrolase, encoded by LIPA or CEL.
- Tricosanoyl Coenzyme A + Chsterol c => Cholesterol-Ester-Trico + CoA in the endoplasmic reticulum. Acyl Coenzyme A:Cholesterol O-Acyltransferase, encoded by SOAT1 or SOAT2.
- Cholesterol-Ester-Trico + H2O => Tricosanoic Acid + Chsterol c + H+ in the endoplasmic reticulum. Steryl-Ester Acylhydrolase, encoded by LIPA or CEL.
- Chsterol c + Tetracosanoyl CoA n C240CoA => Cholesterol-Ester-Tetraco + CoA in the endoplasmic reticulum. Acyl Coenzyme A:Cholesterol O-Acyltransferase, encoded by SOAT1 or SOAT2.
- Cholesterol-Ester-Tetraco + H2O => Chsterol c + H+ + Lignoceric acid in the endoplasmic reticulum. Steryl-Ester Acylhydrolase, encoded by LIPA or CEL.
- Chsterol c + Nervonyl coenzyme A => Cholest-5-En-3Beta-Yl (15Z-Tetracosenoate) + CoA in the endoplasmic reticulum. Acyl Coenzyme A:Cholesterol O-Acyltransferase, encoded by SOAT1 or SOAT2.
- Cholest-5-En-3Beta-Yl (15Z-Tetracosenoate) + H2O => Chsterol c + H+ + Nervonic acid in the endoplasmic reticulum. Steryl-Ester Acylhydrolase, encoded by LIPA or CEL.
- Chsterol c + Stearidonyl coenzyme A => Cholesterol-Ester-6,9,12,15-Octa + CoA in the endoplasmic reticulum. Acyl Coenzyme A:Cholesterol O-Acyltransferase, encoded by SOAT1 or SOAT2.
- Cholesterol-Ester-6,9,12,15-Octa + H2O => Chsterol c + H+ + Stearidonic acid C18:4, n-3 in the endoplasmic reticulum. Steryl-Ester Acylhydrolase, encoded by LIPA or CEL.
- Chsterol c + Timnodonyl coenzyme A => Cholest-5-En-3Beta-Yl (5Z,8Z,11Z,14Z,17Z-Eicosapentaenoate) + CoA in the endoplasmic reticulum. Acyl Coenzyme A:Cholesterol O-Acyltransferase, encoded by SOAT1 or SOAT2.
- Cholest-5-En-3Beta-Yl (5Z,8Z,11Z,14Z,17Z-Eicosapentaenoate) + H2O => Chsterol c + H+ + Timnodonic acid C20:5, n-3 in the endoplasmic reticulum. Steryl-Ester Acylhydrolase, encoded by LIPA or CEL.
- Chsterol c + Clupanodonyl CoA => Cholest-5-En-3Beta-Yl (7Z,10Z,13Z,16Z,19Z-Docosapentaenoate) + CoA in the endoplasmic reticulum. Acyl Coenzyme A:Cholesterol O-Acyltransferase, encoded by SOAT1 or SOAT2.
- Cholest-5-En-3Beta-Yl (7Z,10Z,13Z,16Z,19Z-Docosapentaenoate) + H2O => Chsterol c + Clupanodonic acid + H+ in the endoplasmic reticulum. Steryl-Ester Acylhydrolase, encoded by LIPA or CEL.
- Chsterol c + Tetracosapentaenoyl coenzyme A, n-3 => Cholesterol-Ester-9,12,15,18,21-Tetra + CoA in the endoplasmic reticulum. Acyl Coenzyme A:Cholesterol O-Acyltransferase, encoded by SOAT1 or SOAT2.
- Cholesterol-Ester-9,12,15,18,21-Tetra + H2O => Chsterol c + H+ + Tetracosapentaenoic acid, n-3 in the endoplasmic reticulum. Steryl-Ester Acylhydrolase, encoded by LIPA or CEL.
- Chsterol c + Tetracosahexaenoyl coenzyme A => Cholesterol-Ester-6,9,12,15,18,21-Tetra + CoA in the endoplasmic reticulum. Acyl Coenzyme A:Cholesterol O-Acyltransferase, encoded by SOAT1 or SOAT2.
- Cholesterol-Ester-6,9,12,15,18,21-Tetra + H2O => Chsterol c + H+ + Tetracosahexaenoic acid, n-3 in the endoplasmic reticulum. Steryl-Ester Acylhydrolase, encoded by LIPA or CEL.
- 13Z,16Z,19Z-Docosatrienoyl Coenzyme A + Chsterol c => Cholesterol-Ester-13,16,19-Doco + CoA in the endoplasmic reticulum. Acyl Coenzyme A:Cholesterol O-Acyltransferase, encoded by SOAT1 or SOAT2.
- Cholesterol-Ester-13,16,19-Doco + H2O => 13Z,16Z,19Z-Docosatrienoic Acid + Chsterol c + H+ in the endoplasmic reticulum. Steryl-Ester Acylhydrolase, encoded by LIPA or CEL.
- Chsterol c + Dihomo-gamma-linolenyl coenzyme A => Cholest-5-En-3Beta-Yl (8Z,11Z,14Z-Eicosatrienoate) + CoA in the endoplasmic reticulum. Acyl Coenzyme A:Cholesterol O-Acyltransferase, encoded by SOAT1 or SOAT2.
- Cholest-5-En-3Beta-Yl (8Z,11Z,14Z-Eicosatrienoate) + H2O => Chsterol c + Dihomo-gamma-linolenic acid (n-6) + H+ in the endoplasmic reticulum. Steryl-Ester Acylhydrolase, encoded by LIPA or CEL.
- Cis,cis-11,14-eicosadienoyl-CoA + Chsterol c => Cholest-5-En-3Beta-Yl (11Z,14Z-Eicosadienoate) + CoA in the endoplasmic reticulum. Acyl Coenzyme A:Cholesterol O-Acyltransferase, encoded by SOAT1 or SOAT2.
- Cholest-5-En-3Beta-Yl (11Z,14Z-Eicosadienoate) + H2O => 11Z,14Z-Eicosadienoic Acid + Chsterol c + H+ in the endoplasmic reticulum. Steryl-Ester Acylhydrolase, encoded by LIPA or CEL.
- 13Z,16Z-Docosadienoyl Coenzyme A + Chsterol c => Cholest-5-En-3Beta-Yl (13Z,16Z-Docosadienoate) + CoA in the endoplasmic reticulum. Acyl Coenzyme A:Cholesterol O-Acyltransferase, encoded by SOAT1 or SOAT2.
- Cholest-5-En-3Beta-Yl (13Z,16Z-Docosadienoate) + H2O => 13Z,16Z-Docosadienoic Acid + Chsterol c + H+ in the endoplasmic reticulum. Steryl-Ester Acylhydrolase, encoded by LIPA or CEL.
- Chsterol c + Tetradecanoyl-CoA (n-C14:0CoA) => Cholest-5-En-3Beta-Yl Tetradecanoate + CoA in the endoplasmic reticulum. Acyl Coenzyme A:Cholesterol O-Acyltransferase, encoded by SOAT1 or SOAT2.
- Cholest-5-En-3Beta-Yl Tetradecanoate + H2O => Chsterol c + H+ + Tetradecanoate (n-C14:0) in the endoplasmic reticulum. Steryl-Ester Acylhydrolase, encoded by LIPA or CEL.
- 9E-Tetradecenoyl Coenzyme A + Chsterol c => Cholest-5-En-3B-Yl (9Z-Tetradecenoate) + CoA in the endoplasmic reticulum. Acyl Coenzyme A:Cholesterol O-Acyltransferase, encoded by SOAT1 or SOAT2.
- Cholest-5-En-3B-Yl (9Z-Tetradecenoate) + H2O => Chsterol c + H+ + Tetradecenoate (n-C14:1) in the endoplasmic reticulum. Steryl-Ester Acylhydrolase, encoded by LIPA or CEL.
- Cis-Myrist-7-Enoyl Coenzyme A + Chsterol c => Cholesterol-Ester-7-Tetrade + CoA in the endoplasmic reticulum. Acyl Coenzyme A:Cholesterol O-Acyltransferase, encoded by SOAT1 or SOAT2.
- Cholesterol-Ester-7-Tetrade + H2O => 7Z-Tetradecenoic Acid + Chsterol c + H+ in the endoplasmic reticulum. Steryl-Ester Acylhydrolase, encoded by LIPA or CEL.
- Chsterol c + Pentadecanoyl Coenzyme A => Cholest-5-En-3B-Yl (Pentadecanoate) + CoA in the endoplasmic reticulum. Acyl Coenzyme A:Cholesterol O-Acyltransferase, encoded by SOAT1 or SOAT2.
- Cholest-5-En-3B-Yl (Pentadecanoate) + H2O => Chsterol c + H+ + Pentadecanoate C150 in the endoplasmic reticulum. Steryl-Ester Acylhydrolase, encoded by LIPA or CEL.
- 7Z-Hexadecenoyl Coenzyme A + Chsterol c => Cholesterol-Ester-7-Hexa + CoA in the endoplasmic reticulum. Acyl Coenzyme A:Cholesterol O-Acyltransferase, encoded by SOAT1 or SOAT2.
- Cholesterol-Ester-7-Hexa + H2O => 7Z-Hexadecenoic Acid + Chsterol c + H+ in the endoplasmic reticulum. Steryl-Ester Acylhydrolase, encoded by LIPA or CEL.
- Chsterol c + Heptadecanoyl coa => Cholest-5-En-3B-Yl (Heptadecanoate) + CoA in the endoplasmic reticulum. Acyl Coenzyme A:Cholesterol O-Acyltransferase, encoded by SOAT1 or SOAT2.
- Cholest-5-En-3B-Yl (Heptadecanoate) + H2O => Chsterol c + H+ + Heptadecanoate C170 in the endoplasmic reticulum. Steryl-Ester Acylhydrolase, encoded by LIPA or CEL.
- 9E-Octadecenoic Acid + Chsterol c => Cholesterol-Ester-9-Octa + CoA in the endoplasmic reticulum. Acyl Coenzyme A:Cholesterol O-Acyltransferase, encoded by SOAT1 or SOAT2.
- Cholesterol-Ester-9-Octa + H2O => Chsterol c + Elaidic acid + H+ in the endoplasmic reticulum. Steryl-Ester Acylhydrolase, encoded by LIPA or CEL.
- Nonadecanoyl Coenzyme A + Chsterol c => Cholest-5-En-3Beta-Yl Nonadecanoate + CoA in the endoplasmic reticulum. Acyl Coenzyme A:Cholesterol O-Acyltransferase, encoded by SOAT1 or SOAT2.
- Cholest-5-En-3Beta-Yl Nonadecanoate + H2O => Nonadecanoic Acid + Chsterol c + H+ in the endoplasmic reticulum. Steryl-Ester Acylhydrolase, encoded by LIPA or CEL.
- Arachidyl coenzyme A + Chsterol c => Cholest-5-En-3Beta-Yl Eicosanoate + CoA in the endoplasmic reticulum. Acyl Coenzyme A:Cholesterol O-Acyltransferase, encoded by SOAT1 or SOAT2.
- Cholest-5-En-3Beta-Yl Eicosanoate + H2O => Arachidic acid + Chsterol c + H+ in the endoplasmic reticulum. Steryl-Ester Acylhydrolase, encoded by LIPA or CEL.
- 11-cis-eicosenoyl-CoA + Chsterol c => Cholest-5-En-3Beta-Yl (11Z-Eicosenoate) + CoA in the endoplasmic reticulum. Acyl Coenzyme A:Cholesterol O-Acyltransferase, encoded by SOAT1 or SOAT2.
- Cholest-5-En-3Beta-Yl (11Z-Eicosenoate) + H2O => 11-cis-eicosenoate + Chsterol c + H+ in the endoplasmic reticulum. Steryl-Ester Acylhydrolase, encoded by LIPA or CEL.
- 9Z-Eicosenoyl Coenzyme A + Chsterol c => Cholesterol-Ester-9-Eicose + CoA in the endoplasmic reticulum. Acyl Coenzyme A:Cholesterol O-Acyltransferase, encoded by SOAT1 or SOAT2.
- Cholesterol-Ester-9-Eicose + H2O => 9Z-Eicosenoic Acid + Chsterol c + H+ in the endoplasmic reticulum. Steryl-Ester Acylhydrolase, encoded by LIPA or CEL.
- 5Z,8Z,11Z-Eicosatrienoyl Coenzyme A + Chsterol c => Cholesterol-Ester-5,8,11-Eico + CoA in the endoplasmic reticulum. Acyl Coenzyme A:Cholesterol O-Acyltransferase, encoded by SOAT1 or SOAT2.
- Cholesterol-Ester-5,8,11-Eico + H2O => 5Z,8Z,11Z-Eicosatrienoic Acid + Chsterol c in the endoplasmic reticulum. Steryl-Ester Acylhydrolase, encoded by LIPA or CEL.
- Heneicosanoyl Coenzyme A + Chsterol c => Cholesterol-Ester-Heneico + CoA in the endoplasmic reticulum. Acyl Coenzyme A:Cholesterol O-Acyltransferase, encoded by SOAT1 or SOAT2.
- Cholesterol-Ester-Heneico + H2O => Heneicosanoic Acid + Chsterol c + H+ in the endoplasmic reticulum. Steryl-Ester Acylhydrolase, encoded by LIPA or CEL.
- Chsterol c + Docosanoyl Coenzyme A => Cholest-5-En-3Beta-Yl Docosanoate + CoA in the endoplasmic reticulum. Acyl Coenzyme A:Cholesterol O-Acyltransferase, encoded by SOAT1 or SOAT2.
- Cholest-5-En-3Beta-Yl Docosanoate + H2O => Chsterol c + Behenate, Docosanoate + H+ in the endoplasmic reticulum. Steryl-Ester Acylhydrolase, encoded by LIPA or CEL.
- Cis-13-docosenoyl-CoA + Chsterol c => Cholest-5-En-3B-Yl (13Z-Docosenoate) + CoA in the endoplasmic reticulum. Acyl Coenzyme A:Cholesterol O-Acyltransferase, encoded by SOAT1 or SOAT2.
- Cholest-5-En-3B-Yl (13Z-Docosenoate) + H2O => Chsterol c + 13Z)-13-docosenoic acid + H+ in the endoplasmic reticulum. Steryl-Ester Acylhydrolase, encoded by LIPA or CEL.
- 11Z-Docosenoyl Coenzyme A + Chsterol c => Cholesterol-Ester-11-Docose + CoA in the endoplasmic reticulum. Acyl Coenzyme A:Cholesterol O-Acyltransferase, encoded by SOAT1 or SOAT2.
- Cholesterol-Ester-11-Docose + H2O => 11Z-Docosenoic Acid + Chsterol c + H+ in the endoplasmic reticulum. Steryl-Ester Acylhydrolase, encoded by LIPA or CEL.
- Chsterol c + Hexacosanoyl CoA n C260CoA => Cholesterol-Ester-Hexacosa + CoA in the endoplasmic reticulum. Acyl Coenzyme A:Cholesterol O-Acyltransferase, encoded by SOAT1 or SOAT2.
- Cholesterol-Ester-Hexacosa + H2O => Chsterol c + H+ + Hexacosanoate n C260 in the endoplasmic reticulum. Steryl-Ester Acylhydrolase, encoded by LIPA or CEL.
- 17Z-Hexacosenoyl Coenzyme A + Chsterol c => Cholesterol-Ester-Hexecose + CoA in the endoplasmic reticulum. Acyl Coenzyme A:Cholesterol O-Acyltransferase, encoded by SOAT1 or SOAT2.
- Cholesterol-Ester-Hexecose + H2O => 17Z-Hexacosenoic Acid + Chsterol c + H+ in the endoplasmic reticulum. Steryl-Ester Acylhydrolase, encoded by LIPA or CEL.
- Chsterol c + Eicosatetranoyl coenzyme A => Cholesterol-Ester-8,11,14,17-Eico + CoA in the endoplasmic reticulum. Acyl Coenzyme A:Cholesterol O-Acyltransferase, encoded by SOAT1 or SOAT2.
- Cholesterol-Ester-8,11,14,17-Eico + H2O => Chsterol c + Eicosatetranoic acid + H+ in the endoplasmic reticulum. Steryl-Ester Acylhydrolase, encoded by LIPA or CEL.
- Cervonyl coenzyme A + Chsterol c => Cholest-5-En-3Beta-Yl (4Z,7Z,10Z,13Z,16Z,19Z-Docosahexaenoate) + CoA in the endoplasmic reticulum. Acyl Coenzyme A:Cholesterol O-Acyltransferase, encoded by SOAT1 or SOAT2.
- Cholest-5-En-3Beta-Yl (4Z,7Z,10Z,13Z,16Z,19Z-Docosahexaenoate) + H2O => Chsterol c + Cervonic acid, C22:6 n-3 + H+ in the endoplasmic reticulum. Steryl-Ester Acylhydrolase, encoded by LIPA or CEL.
- 11Z,14Z,17Z-Eicosatrienoyl Coenzyme A + Chsterol c => Cholesterol-Ester-11,14,17-Eico + CoA in the endoplasmic reticulum. Acyl Coenzyme A:Cholesterol O-Acyltransferase, encoded by SOAT1 or SOAT2.
- Cholesterol-Ester-11,14,17-Eico + H2O => 11Z,14Z,17Z-Eicosatrienoic Acid + Chsterol c + H+ in the endoplasmic reticulum. Steryl-Ester Acylhydrolase, encoded by LIPA or CEL.
- Adrenyl coenzyme A + Chsterol c => Cholest-5-En-3Beta-Yl (7Z,10Z,13Z,16Z-Docosatetraenoate) + CoA in the endoplasmic reticulum. Acyl Coenzyme A:Cholesterol O-Acyltransferase, encoded by SOAT1 or SOAT2.
- Cholest-5-En-3Beta-Yl (7Z,10Z,13Z,16Z-Docosatetraenoate) + H2O => Adrenic acid + Chsterol c + H+ in the endoplasmic reticulum. Steryl-Ester Acylhydrolase, encoded by LIPA or CEL.
- Chsterol c + Tetracosatetraenoyl coenzyme A => Cholesterol-Ester-9,12,15,18-Tetraco + CoA in the endoplasmic reticulum. Acyl Coenzyme A:Cholesterol O-Acyltransferase, encoded by SOAT1 or SOAT2.
- Cholesterol-Ester-9,12,15,18-Tetraco + H2O => Chsterol c + H+ + Tetracosatetraenoic acid n-6 in the endoplasmic reticulum. Steryl-Ester Acylhydrolase, encoded by LIPA or CEL.
- Chsterol c + Tetracosapentaenoyl coenzyme A, n-6 => Cholesterol-Ester-6,9,12,15,18-Tetraco + CoA in the endoplasmic reticulum. Acyl Coenzyme A:Cholesterol O-Acyltransferase, encoded by SOAT1 or SOAT2.
- Cholesterol-Ester-6,9,12,15,18-Tetraco + H2O => Chsterol c + H+ + Tetracosapentaenoic acid, n-6 in the endoplasmic reticulum. Steryl-Ester Acylhydrolase, encoded by LIPA or CEL.
- Chsterol c + Docosa-4,7,10,13,16-pentaenoyl coenzyme A => Cholesterol-Ester-4,7,10,13,16-Docosa + CoA in the endoplasmic reticulum. Acyl Coenzyme A:Cholesterol O-Acyltransferase, encoded by SOAT1 or SOAT2.
- Cholesterol-Ester-4,7,10,13,16-Docosa + H2O => Chsterol c + Docosa-4,7,10,13,16-pentaenoic acid (n-6) + H+ in the endoplasmic reticulum. Steryl-Ester Acylhydrolase, encoded by LIPA or CEL.
- 5alpha-Cholest-7-en-3beta-ol + NADP+ <=> 5alpha-Cholesta-7,24-dien-3beta-ol + H+ + NADPH in the endoplasmic reticulum. Lanosterol D24-reductase Biosynthesis of steroids EC:1.3.1.72, encoded by DHCR24.
- 5alpha-Cholesta-7,24-dien-3beta-ol + H+ + NADPH + O2 => 7-Dehydrodesmosterol + 2 H2O + NADP+ in the endoplasmic reticulum. Lathosterol oxidase, encoded by SC5D.
- 7-Dehydrodesmosterol + H+ + NADPH => Desmosterol; 3beta-cholesta-5,24-dien-3-ol + NADP+ in the endoplasmic reticulum. 7-dehydrocholesterol reductase (EC 1.3.1.21), encoded by DHCR7.
- Desmosterol; 3beta-cholesta-5,24-dien-3-ol + FADH2 => Chsterol c + FAD in the endoplasmic reticulum. 24-dehydrocholesterol reductase [Precursor], encoded by DHCR24.
- 5alpha-Cholesta-7,24-dien-3beta-ol + FADH2 => FAD + 5alpha-Cholest-7-en-3beta-ol in the endoplasmic reticulum. 24-dehydrocholesterol reductase [Precursor], encoded by DHCR24 or CYP7A1.
- Zymosterol => 5alpha-Cholesta-7,24-dien-3beta-ol in the endoplasmic reticulum. 3-beta-hydroxysteroid-delta(8),delta(7)-isomerase (EC 5.3.3.5), encoded by EBP.
- H+ + NADPH + Zymosterol => NADP+ + 5alpha-cholest-8-en-3beta-ol in the endoplasmic reticulum. Delta24-sterol reductase Biosynthesis of steroids EC:1.3.1.72, encoded by DHCR24.
- 4 Methylzymosterol intermediate 2 + NAD+ + O2 => CO2 + H+ + NADH + Zymosterol intermediate 2 in the endoplasmic reticulum. C-4 methyl sterol oxidase, encoded by MSMO1 or NSDHL.
- 4 Methylzymosterol intermediate 1 + NADP+ => 4 Methylzymosterol intermediate 2 + CO2 + H+ + NADPH in the endoplasmic reticulum. C-3 sterol dehydrogenase (4-methylzymosterol), encoded by NSDHL.
- Dimethylallyl diphosphate + Isopentenyl diphosphate => Geranyl diphosphate + Diphosphate in the peroxisome/glyoxysome. Dimethylallyltranstransferase (EC 2.5.1.1), encoded by FDPS.
- Geranyl diphosphate + Isopentenyl diphosphate => Farnesyl diphosphate + Diphosphate in the peroxisome/glyoxysome. Geranyltranstransferase (EC 2.5.1.10), encoded by FDPS.
- CoA + H+ + Hydroxymethylglutaryl CoA <=> Acetoacetyl-CoA + Acetyl-CoA + H2O in the mitochondria. Hydroxymethylglutaryl CoA synthase  mitochondrial (EC 2.3.3.10), encoded by HMGCS2.
- Hydroxymethylglutaryl CoA => Acetoacetate + Acetyl-CoA in the mitochondria. Hydroxymethylglutaryl-CoA lyase (EC 4.1.3.4), encoded by HMGCL or HMGCLL1.
- Acetoacetate + ATP + CoA => Acetoacetyl-CoA + AMP + Diphosphate in the mitochondria. Acetoacetate:CoA ligase (AMP-forming) Butanoate metabolism EC:6.2.1.16, encoded by AACS.
- Hydroxymethylglutaryl CoA => Acetoacetate + Acetyl-CoA in the peroxisome/glyoxysome. Hydroxymethylglutaryl-CoA lyase (EC 4.1.3.4), encoded by HMGCL.
- CoA + H+ + Hydroxymethylglutaryl CoA <=> Acetoacetyl-CoA + Acetyl-CoA + H2O in the peroxisome/glyoxysome. (S)-3-Hydroxy-3-methylglutaryl-CoA acetoacetyl-CoA-lyase (CoA-acetylating) Synthesis and degradation of ketone bodies / Valine, leucine and isoleucine degradation / Butanoate metabolism EC:2.3.3.10, encoded by HMGCS1.
- 2 Acetyl-CoA => Acetoacetyl-CoA + CoA in the peroxisome/glyoxysome. Acetyl-CoA:acetyl-CoA C-acetyltransferase (EC 2.3.1.9), encoded by ACAT2.
- 2 Farnesyl diphosphate + H+ + NADPH => NADP+ + 2 Diphosphate + Squalene in the endoplasmic reticulum. Squalene synthase (EC 2.5.1.21), encoded by FDFT1.
- H+ + NADPH + O2 + Squalene => S Squalene 2 3 epoxide + H2O + NADP+ in the endoplasmic reticulum. Squalene epoxidase  endoplasmic reticular  NADP (EC 1.14.13.132, 1.14.99.7, 1.14.14.17), encoded by SQLE.
- Presqualene Diphosphate + H+ + NADPH <=> NADP+ + Diphosphate + Squalene in the endoplasmic reticulum. Presqualene Diphosphate:Farnesyl-Diphosphate Farnesyltransferase, encoded by FDFT1.
- 2 H+ + Lanosterol + 3 NADPH + 3 O2 => 4 4 dimethylcholesta 8 14 24 trienol + Formate + 4 H2O + 3 NADP+ in the endoplasmic reticulum. Cytochrome P450 lanosterol 14-alpha-demethylase, encoded by CYP51A1.
- Chsterol c + Phosphatidylcholine (homo sapiens) => 2-Oleoylglycerophosphocholine + Cholesterol ester (from FULLR2) in the extracellular space. Lecithin-Cholesterol Acyltransferase, Formation of 2-Oleoylglycerophosphocholine, encoded by LCAT.
- Chsterol c + Phosphatidylcholine (homo sapiens) => 2-Stearoylglycerophosphocholine + Cholesterol ester (from FULLR2) in the extracellular space. Lecithin-Cholesterol Acyltransferase, Formation of 2-Stearoylglycerophosphocholine, encoded by LCAT.
- Chsterol c + Phosphatidylcholine (homo sapiens) => Lysophosphatidylcholine (homo sapiens) + Cholesteryl Arachidonate, Cholesterol-Ester (20:4, Delta 5,8,11,14) in the extracellular space. Lecithin-Cholesterol Acyltransferase, Formation of Cholesterol-Ester (20:4), encoded by LCAT.
- Chsterol c + Phosphatidylcholine (homo sapiens) => 1-Pentadecanoylglycerophosphocholine, Sn1-Lpc (15:0) + Cholesterol ester (from FULLR2) in the extracellular space. Lecithin-Cholesterol Acyltransferase, Formation of 1-Pentadecanoylglycerophosphocholine, encoded by LCAT.
- Chsterol c + Phosphatidylcholine (homo sapiens) => 1-Octadeca-Trienoylglycerophosphocholine, Sn1-Lpc (18:3, Delta 6, 9, 12) + Cholesterol ester (from FULLR2) in the extracellular space. Lecithin-Cholesterol Acyltransferase, Formation of 1-Octadeca-Trienoylglycerophosphocholine (Delta 6, 9, 12), encoded by LCAT.